AGORA2 Bacillus cereus AH820: Folate metabolism
Organism: Bacillus cereus AH820
29 reactions and 39 genes.

1. 4-amino-4-deoxychorismate synthase (ADCS), EC 2.6.1.85
   chorismate + L-glutamine => 4-amino-4-deoxychorismate + L-glutamate  (cytosol)
   Genes: 405535.8.76_22.peg or 405535.8.77_21.peg

2. 4-aminobenzoate synthase (ADCL), EC 4.1.3.38
   4-amino-4-deoxychorismate => 4-Aminobenzoate + H+ + Pyruvate  (cytosol)
   Genes: 405535.8.78.peg

3. dihydropteroate synthase (DHPS), EC 2.5.1.15
   2-Amino-4-hydroxy-6-hydroxymethyl-7,8-dihydropteridine + 4-Aminobenzoate => Dihydropteroate + H2O  (cytosol)
   Genes: (WP_025985130.1 or BCAH820_RS00405) or WP_000664621.1

4. dihydrofolate synthase (DHFS), EC 6.3.2.12
   ATP + Dihydropteroate + L-glutamate => ADP + 7,8-Dihydrofolate + H+ + phosphate  (cytosol)
   Genes: 405535.8.4537_11_19.peg

5. dihydrofolate reductase (DHFOR2), EC 1.5.1.3
   7,8-Dihydrofolate + NADP+ <=> Folate + NADPH  (cytosol)
   Genes: BCAH820_RS03570 or BCAH820_RS11365 or WP_000637197.1

6. Dihydrofolate Reductase (DHFR), EC 1.5.1.3
   7,8-Dihydrofolate + H+ + NADPH <=> NADP+ + 5,6,7,8-Tetrahydrofolate  (cytosol)
   Genes: 405535.8.2210_12.peg or 405535.8.662_12.peg or 405535.8.79_16.peg

7. 5-Formyltetrahydrofolate:L-glutamate N-formiminotransferase (5MTHFGLUNFT)
   5-formyltetrahydrofolate(2-) + L-glutamate <=> H+ + N-Formyl-L-glutamate + 5,6,7,8-Tetrahydrofolate  (cytosol)
   Genes: BCAH820_RS19315 or WP_000598790.1

8. TetrahydrofolateL-glutamate gamma-ligase (ADP-forming) (FPGS_tm), EC 6.3.2.17
   ATP + L-glutamate + 5,6,7,8-Tetrahydrofolate => ADP + H+ + phosphate + Tetrahydrofolyl-[Glu](2)  (cytosol)
   Genes: 405535.8.4537_11_19.peg

9. Formate-Tetrahydrofolate Ligase (FTHFL), EC 6.3.2.17
   ATP + Formate + 5,6,7,8-Tetrahydrofolate => 10-Formyltetrahydrofolate + ADP + phosphate  (cytosol)
   Genes: BCAH820_RS10750 or WP_003159099.1

10. Folylpolyglutamate Synthetase (10Fthf) (FPGS7), EC 6.3.2.17
   10-Formyltetrahydrofolate + ATP + 4 L-glutamate => 10-formyltetrahydrofolate-[Glu](5) + ADP + 3 H2O + H+ + phosphate  (cytosol)
   Genes: BCAH820_RS22625 and BCAH820_RS22625

11. Methenyltetrahydrofolate Cyclohydrolase (MTHFC), EC 3.5.4.9
   H2O + 5,10-Methenyltetrahydrofolate <=> 10-Formyltetrahydrofolate + H+  (cytosol)
   Genes: (WP_003159099.1 or BCAH820_RS10750) or (BCAH820_RS20940 and BCAH820_RS20940)

12. Glutamate formiminotransferase (EC 2.1.2.5) @ Glutamate formyltransferase (GLUFORT)
   5-Formiminotetrahydrofolate + L-glutamate <=> N-Formimidoyl-L-glutamate + H+ + 5,6,7,8-Tetrahydrofolate  (cytosol)
   Genes: BCAH820_RS19315 or WP_000598790.1

13. Glycine Cleavage System (GLYCL), EC 2.1.2.10
   Glycine + NAD+ + 5,6,7,8-Tetrahydrofolate => CO2 + 5,10-Methylenetetrahydrofolate + NADH + Ammonium  (cytosol)
   Genes: WP_000088592.1 or BCAH820_RS01705

14. methylenetetrahydrofolate reductase NADPH2 (METFR), EC 1.5.1.20
   5-Methyltetrahydrofolate + NADP+ <=> 2 H+ + 5,10-Methylenetetrahydrofolate + NADPH  (cytosol)
   Genes: BCAH820_RS21300

15. Methylenetetrahydrofolate Dehydrogenase (NADP) (MTHFD), EC 1.5.1.5
   5,10-Methylenetetrahydrofolate + NADP+ <=> 5,10-Methenyltetrahydrofolate + NADPH  (cytosol)
   Genes: BCAH820_RS20940 and BCAH820_RS20940

16. aminomethyltransferase (FOMETR)
   5-formyltetrahydrofolate(2-) + H+ <=> H2O + 5,10-Methenyltetrahydrofolate  (cytosol)
   Genes: BCAH820_RS01705 or WP_000088592.1

17. rxn03005 (THFHL)
   N2-Formyl-N1-(5-phospho-D-ribosyl)glycinamide + 2 H+ + 5,6,7,8-Tetrahydrofolate <=> N1-(5-Phospho-D-ribosyl)glycinamide + H2O + 5,10-Methenyltetrahydrofolate  (cytosol)
   Genes: BCAH820_RS01705 or WP_000088592.1

18. dihydropteroate synthase (FOLD3), EC 2.5.1.15
   2-Amino-4-hydroxy-6-hydroxymethyl-7,8-dihydropteridine diphosphate + 4-Aminobenzoate => Dihydropteroate + Diphosphate  (cytosol)
   Genes: 405535.8.79_16.peg

19. alkaline phosphatase (Dihydroneopterin) (AKP1), EC 3.1.3.1
   7,8-dihydroneopterin 3-triphosphate(4-) + 3 H2O => Dihydroneopterin + 2 H+ + 3 phosphate  (cytosol)
   Genes: BCAH820_RS22035 or WP_001292047.1 or BCAH820_RS14985 or WP_000434857.1 or WP_000454750.1 or WP_000714928.1 or WP_000435013.1 or WP_000418932.1

20. dihydroneopterin aldolase (DHNPA), EC 4.1.2.25
   Dihydroneopterin => 2-Amino-4-hydroxy-6-hydroxymethyl-7,8-dihydropteridine + glycolaldehyde  (cytosol)
   Genes: 405535.8.80_7.peg

21. 2-amino-4-hydroxy-6-hydroxymethyldihydropteridine diphosphokinase (HPPK), EC 2.7.6.3
   2-Amino-4-hydroxy-6-hydroxymethyl-7,8-dihydropteridine + ATP => 2-Amino-4-hydroxy-6-hydroxymethyl-7,8-dihydropteridine diphosphate + AMP + H+  (cytosol)
   Genes: 405535.8.81.peg

22. Meso-diaminopimelate D-dehydrogenase (DAPMDH), EC 1.4.1.16
   meso-2,6-Diaminoheptanedioate + H2O + NADP+ <=> H+ + L-2-Amino-6-oxopimelate + NADPH + Ammonium  (cytosol)
   Genes: 405535.8.1450.peg

23. Dihydroneopterin triphosphate pyrophosphatase (DNTPPA), EC 3.6.1.-
   7,8-dihydroneopterin 3-triphosphate(4-) + H2O => Dihydroneopterin monophosphate + H+ + Diphosphate  (cytosol)

24. Dihydroneopterin monophosphate dephosphorylase (DNMPPA), EC 3.6.1.-
   Dihydroneopterin monophosphate + H2O => Dihydroneopterin + phosphate  (cytosol)

25. 5-Formethyltetrahydrofolate Cyclo-Ligase (FTHFCL), EC 6.3.3.2
   5-formyltetrahydrofolate(2-) + ATP => ADP + 5,10-Methenyltetrahydrofolate + phosphate  (cytosol)
   Genes: BCAH820_RS21355 or WP_001206424.1 or WP_000366596.1

26. GTP 7, 8-8, 9-Dihydrolase (r0120), EC 3.5.4.16
   GTP + H2O => Formamidopyrimidine nucleoside triphosphate  (cytosol)
   Genes: BCAH820_RS08080 or (WP_000531398.1 or BCAH820_RS15135)

27. Formamidopyrimidine Nucleoside Triphosphate 7, 8-8, 9-Dihydrolase (r0775), EC 3.5.4.16
   Formamidopyrimidine nucleoside triphosphate + H2O => 2,5-Diaminopyrimidine nucleoside triphosphate + Formate + H+  (cytosol)
   Genes: BCAH820_RS08080 or (BCAH820_RS15135 or WP_000531398.1)

28. GTP 7, 8-8, 9-Dihydrolase (r0777), EC 3.5.4.16
   2,5-Diaminopyrimidine nucleoside triphosphate => 2,5-Diamino-6-(5-triphosphoryl-3,4-trihydroxy-2-oxopentyl)- amino-4-oxopyrimidine  (cytosol)
   Genes: BCAH820_RS08080 or (BCAH820_RS15135 or WP_000531398.1)

29. 2-Amino-4-Hydroxy-6- (Erythro-1, 2, 3-Trihydroxypropyl) Dihydropteridine Triphosphate 7, 8-8, 9-Dihydrolase (r0708), EC 3.5.4.16
   7,8-dihydroneopterin 3-triphosphate(4-) + H2O => 2,5-Diamino-6-(5-triphosphoryl-3,4-trihydroxy-2-oxopentyl)- amino-4-oxopyrimidine  (cytosol)
   Genes: BCAH820_RS08080 or (WP_000531398.1 or BCAH820_RS15135)

Genes: BCAH820_RS19315, WP_000598790.1, 405535.8.78.peg, 405535.8.76_22.peg, 405535.8.77_21.peg, BCAH820_RS22035, WP_001292047.1, BCAH820_RS14985, WP_000434857.1, WP_000454750.1, WP_000714928.1, WP_000435013.1, WP_000418932.1, 405535.8.1450.peg, BCAH820_RS03570, BCAH820_RS11365, WP_000637197.1, 405535.8.2210_12.peg, 405535.8.662_12.peg, 405535.8.79_16.peg, 405535.8.4537_11_19.peg, 405535.8.80_7.peg, WP_025985130.1, BCAH820_RS00405, WP_000664621.1, BCAH820_RS01705, WP_000088592.1, BCAH820_RS22625, BCAH820_RS21355, WP_001206424.1, WP_000366596.1, BCAH820_RS10750, WP_003159099.1, 405535.8.81.peg, BCAH820_RS21300, BCAH820_RS20940, BCAH820_RS08080, WP_000531398.1, BCAH820_RS15135